AGORA2 Enterococcus faecium UAA407: Pyruvate metabolism
Organism: Enterococcus faecium UAA407
18 reactions and 21 genes.

reaction | equation | compartment | EC | gene rule | PMID
acetaldehyde dehydrogenase (acetylating) | Acetaldehyde + CoA + NAD+ <-> Acetyl-CoA + H+ + NADH | cytosol | 1.2.1.10 | UIS_RS04885 | -
Acetyl-CoA:carbon-dioxide ligase (ADP-forming) | Acetyl-CoA + Carboxybiotin-carboxyl-carrier protein -> Holocarboxylase (biotin covalent bound to Lys residue of apoC) + Malonyl-CoA | cytosol | 6.4.1.2 | UIS_RS13035 and UIS_RS13030 | -
Pyruvate-flavodoxin oxidoreductase (EC 1.2.7.-) | Acetyl-CoA + CO2 + Reduced ferredoxin <-> CoA + Oxidized ferredoxin + H+ + Pyruvate | cytosol | 1.2.7.1 | UIS_RS13965 | -
D-Lactate Dehydrogenase | D-lactate + NAD+ <-> H+ + NADH + Pyruvate | cytosol | 1.1.1.28 | UIS_RS16400 or UIS_RS11830 | -
pyruvate formate lyase | CoA + Pyruvate -> Acetyl-CoA + Formate | cytosol | 2.3.1.54 | UIS_RS16600 or (UIS_RS13620 or UIS_RS16595) | -
phosphotransacetylase | Acetyl-CoA + phosphate <-> Acetyl phosphate + CoA | cytosol | 2.3.1.8 | UIS_RS09530 | -
acetate kinase | Acetate + ATP <-> Acetyl phosphate + ADP | cytosol | 2.7.2.1 | UIS_RS06375 | -
pyruvate oxidase | H+ + O2 + phosphate + Pyruvate -> Acetyl phosphate + CO2 + Hydrogen peroxide | cytosol | 1.2.3.3 | UIS_RS03940 | -
alcohol dehydrogenase (glycerol) | D-Glyceraldehyde + H+ + NADH <-> Glycerol + NAD+ | cytosol | 1.1.1.1 | UIS_RS04885 or UIS_RS18125 | -
Dihydroxyacetone phosphotransferase | glycerone + Phosphoenolpyruvate -> Dihydroxyacetone phosphate + Pyruvate | cytosol | 2.7.1.121 | UIS_RS08135 or UIS_RS08135 or UIS_RS08145 or UIS_RS08140 | -
Methylglyoxal Synthase | Dihydroxyacetone phosphate -> methylglyoxal + phosphate | cytosol | 4.2.3.3 | UIS_RS05870 | -
Lactoylglutathione Lyase | Reduced glutathione + methylglyoxal -> (R)-S-lactoylglutathionate(1-) | cytosol | 4.4.1.5 | UIS_RS09925 | -
Hydroxyacylglutathione Hydrolase | H2O + (R)-S-lactoylglutathionate(1-) -> Reduced glutathione + H+ + D-lactate | cytosol | 3.1.2.6 | UIS_RS16045 | -
D-Lactate dehydrogenase irreversible | 2 Ferricytochrome c + D-lactate -> 2 Ferrocytochrome C + 2 H+ + Pyruvate | cytosol | 1.1.2.4, 1.1.2.5 | UIS_RS16400 or UIS_RS11830 | -
D-lactate dehydrogenase | D-lactate + Ubiquinone-8 -> Pyruvate + Ubiquinol-8 | cytosol | 1.1.2.4 | UIS_RS16400 or UIS_RS11830 | -
L-Lactate dehydrogenase, irreversible | 2 Ferricytochrome c + L-lactate -> 2 Ferrocytochrome C + 2 H+ + Pyruvate | cytosol | - | UIS_RS15470 or UIS_RS06565 | -
L-Lactate dehydrogenase (ubiquinone) | L-lactate + Ubiquinone-8 -> Pyruvate + Ubiquinol-8 | cytosol | 1.1.2.3 | UIS_RS15470 or UIS_RS06565 | -
L-Lactate dehydrogenase (menaquinone) | L-lactate + Menaquinone 8 -> Menaquinol 8 + Pyruvate | cytosol | 1.1.2.3 | UIS_RS06565 or UIS_RS15470 | -

Genes: UIS_RS04885, UIS_RS13035, UIS_RS13030, UIS_RS06375, UIS_RS18125, UIS_RS08135, UIS_RS08145, UIS_RS08140, UIS_RS16400, UIS_RS11830, UIS_RS16045, UIS_RS09925, UIS_RS15470, UIS_RS06565, UIS_RS05870, UIS_RS16600, UIS_RS13620, UIS_RS16595, UIS_RS13965, UIS_RS09530, UIS_RS03940